A KEGG organism pathway
Organism: Polaromonas sp. Pch-P (Prokaryotes > Bacteria > Betaproteobacteria > Polaromonas)
Genes are placed on KEGG's reference pathway by orthology. The organism may not use every step.

[Reactions]
* Homogentisate => 4-Maleylacetoacetate. Homogentisate + Oxygen <=> 4-Maleylacetoacetate (R02519, EC 1.13.11.5). Catalysed by homogentisate 1,2-dioxygenase: F7R28_12785.
* 4-Maleylacetoacetate <=> 4-Fumarylacetoacetate (R03181, EC 5.2.1.2). Catalysed by maleylacetoacetate isomerase: maiA (F7R28_11045).
* 4-Fumarylacetoacetate => Fumarate + Acetoacetate. Acetoacetate + Fumarate <=> 4-Fumarylacetoacetate + H2O (R01364, EC 3.7.1.2). Catalysed by fumarylacetoacetase: fahA (F7R28_12790); fumarylacetoacetate (FAA) hydrolase: F7R28_04685.
* Acrylamide => Acrylic acid. Acrylic acid + Ammonia <=> Acrylamide + H2O (R05551, EC 3.5.1.4). Catalysed by amidase: F7R28_08300.
* 2-Phenylacetamide => Phenylacetic acid. 2-Phenylacetamide + H2O <=> Phenylacetic acid + Ammonia (R02540, EC 3.5.1.4). Catalysed by amidase: F7R28_08300.

The pathway described above: Styrene degradation - Polaromonas sp. Pch-P
KEGG pathway poo00643
Class: Metabolism > Xenobiotics biodegradation and metabolism
